ecoli_k12 (kshitijtandon/fisabio-gapseq-workshop): chitin derivatives degradation
Organism: an organism or community that the file does not name
7 reactions and 5 genes.

- N-Acetyl-D-glucosamine + ATP → H+ + ADP + N-Acetyl-D-glucosamine 6-phosphate in the cytosol. ATP:N-acetyl-D-glucosamine 6-phosphotransferase (EC 2.7.1.59), encoded by NP_414928.2 or NP_415637.1. KEGG R01201; MetaNetX MNXR95249.
- H2O + N-Acetyl-D-glucosamine 6-phosphate → Acetate + D-Glucosamine phosphate in the cytosol. N-Acetyl-D-glucosamine-6-phosphate amidohydrolase (EC 3.5.1.25, 3.5.1.80), encoded by NP_415203.1. KEGG R02059; MetaNetX MNXR95528.
- H2O + N-Acetyl-D-galactosamine 6-phosphate ⇌ Acetate + D-Galactosamine 6-phosphate in the cytosol. N-Acetyl-D-galactosamine 6-phosphate amidohydrolase (EC 3.5.1.25, 3.5.1.80), encoded by NP_415203.1. KEGG R05168; MetaNetX MNXR109369.
- H2O + D-Glucosamine phosphate → NH3 + D-fructose-6-phosphate in the cytosol. D-glucosamine-6-phosphate aminohydrolase (ketol isomerizing) (EC 3.5.99.6, 5.3.1.10), encoded by NP_415204.1. KEGG R00765; MetaNetX MNXR99905.
- H2O + D-Glucosamine phosphate → NH3 + 6-O-phosphonato-beta-D-fructofuranose in the cytosol. D-glucosamine-6-phosphate aminohydrolase (ketol isomerizing) (EC 3.5.99.6, 5.3.1.10), encoded by NP_415204.1.
- ATP + GLUM → H+ + ADP + D-Glucosamine phosphate in the cytosol. ATP:D-glucosamine 6-phosphotransferase (EC 2.7.1.8), encoded by NP_416889.1. KEGG R01961; MetaNetX MNXR100613.
- ATP + N-Acetyl-beta-D-glucosamine → H+ + ADP + N-Acetyl-D-glucosamine 6-phosphate in the cytosol. ATP:N-acetyl-D-glucosamine 6-phosphotransferase (EC 2.7.1.59), encoded by NP_414928.2 or NP_415637.1.

Genes: NP_415204.1, NP_414928.2, NP_415637.1, NP_416889.1, NP_415203.1